A KEGG organism pathway
Organism: Magnolia sinica (Eukaryotes > Plants > other Core angiosperms > Magnolia family) (part 2 of 2)
Projected from a reference pathway through KEGG orthologs, so not all of it need apply to this organism.

[Further reactions]
L-Glutamate <=> L-Glutamyl-tRNA(Glu). tRNA(Glu) + L-Glutamate + ATP <=> L-Glutamyl-tRNA(Glu) + Diphosphate + AMP (R05578, EC 6.1.1.17). Catalysed by glutamyl-tRNA synthetase: 131219232, 131224862, 131247015.
L-Glutamyl-tRNA(Glu) <=> (S)-4-Amino-5-oxopentanoate. L-Glutamyl-tRNA(Glu) + NADPH + H+ <=> (S)-4-Amino-5-oxopentanoate + tRNA(Glu) + NADP+ (R04109, EC 1.2.1.70). Catalysed by glutamyl-tRNA reductase: 131218774, 131229200.
(S)-4-Amino-5-oxopentanoate <=> 5-Aminolevulinate. 5-Aminolevulinate <=> (S)-4-Amino-5-oxopentanoate (R02272, EC 5.4.3.8). Catalysed by glutamate-1-semialdehyde 2,1-aminomutase: 131246697.
5-Aminolevulinate <=> Porphobilinogen. 2 5-Aminolevulinate <=> Porphobilinogen + 2 H2O (R00036, EC 4.2.1.24). Catalysed by porphobilinogen synthase: 131255647.
Porphobilinogen <=> Hydroxymethylbilane. 4 Porphobilinogen + H2O <=> Hydroxymethylbilane + 4 Ammonia (R00084, EC 2.5.1.61). Catalysed by hydroxymethylbilane synthase: 131220997.
Hydroxymethylbilane <=> Uroporphyrinogen III. Hydroxymethylbilane <=> Uroporphyrinogen III + H2O (R03165, EC 4.2.1.75). Catalysed by uroporphyrinogen-III synthase: 131242442.
Uroporphyrinogen III <=> Precorrin 2. 2 S-Adenosyl-L-methionine + Uroporphyrinogen III <=> 2 S-Adenosyl-L-homocysteine + Precorrin 2 (R03194, EC 2.1.1.107). Catalysed by uroporphyrin-III C-methyltransferase: 131227229, 131240805.
Isocitrate <=> Glyoxylate. Isocitrate <=> Succinate + Glyoxylate (R00479, EC 4.1.3.1). Catalysed by isocitrate/methylisocitrate lyase: 131239171.
Isocitrate <=> 2-Oxoglutarate. Isocitrate + NAD+ <=> 2-Oxoglutarate + CO2 + NADH + H+ (R00709, EC 1.1.1.41). Catalysed by isocitrate dehydrogenase (NAD+): 131229518, 131230403, 131253066.
3-Phospho-D-glycerate <=> 3-Phosphonooxypyruvate. 3-Phospho-D-glycerate + NAD+ <=> 3-Phosphonooxypyruvate + NADH + H+ (R01513, EC 1.1.1.95). Catalysed by D-3-phosphoglycerate dehydrogenase / 2-oxoglutarate reductase: 131217135, 131228664, 131256791.
D-Glyceraldehyde 3-phosphate <=> 3-Phospho-D-glycerate. D-Glyceraldehyde 3-phosphate + NADP+ + H2O <=> 3-Phospho-D-glycerate + NADPH + H+ (R01058, EC 1.2.1.9). Catalysed by glyceraldehyde-3-phosphate dehydrogenase (NADP+): 131216989.
D-Fructose 6-phosphate <=> D-Fructose 1,6-bisphosphate. Diphosphate + D-Fructose 6-phosphate <=> Orthophosphate + D-Fructose 1,6-bisphosphate (R00764, EC 2.7.1.90). Catalysed by diphosphate-dependent phosphofructokinase: 131218937, 131222339, 131229766, 131232554.
D-Ribose 5-phosphate <=> 5-Phospho-alpha-D-ribose 1-diphosphate. ATP + D-Ribose 5-phosphate <=> AMP + 5-Phospho-alpha-D-ribose 1-diphosphate (R01049, EC 2.7.6.1). Catalysed by ribose-phosphate pyrophosphokinase: 131222418, 131248151.
L-Pipecolate <=> (S)-2,3,4,5-Tetrahydropyridine-2-carboxylate. L-Pipecolate + Oxygen <=> (S)-2,3,4,5-Tetrahydropyridine-2-carboxylate + Hydrogen peroxide (R02204, EC 1.5.3.7). Catalysed by sarcosine oxidase / L-pipecolate oxidase: 131217272, 131256100.
L-2-Aminoadipate 6-semialdehyde <=> L-2-Aminoadipate. L-2-Aminoadipate 6-semialdehyde + NAD+ + H2O <=> L-2-Aminoadipate + NADH + H+ (R03102, EC 1.2.1.31). Catalysed by aldehyde dehydrogenase family 7 member A1: 131251734.
L-2-Aminoadipate 6-semialdehyde <=> L-2-Aminoadipate. L-2-Aminoadipate 6-semialdehyde + NADP+ + H2O <=> L-2-Aminoadipate + NADPH + H+ (R03103, EC 1.2.1.31). Catalysed by aldehyde dehydrogenase family 7 member A1: 131251734.
L-Serine <=> O-Acetyl-L-serine. L-Serine + Acetyl-CoA <=> O-Acetyl-L-serine + CoA (R00586, EC 2.3.1.30). Catalysed by serine O-acetyltransferase: 131217119, 131229342, 131237044.
Hydrogen sulfide + O-Acetyl-L-serine <=> Acetate + L-Cysteine. O-Acetyl-L-serine + Hydrogen sulfide <=> L-Cysteine + Acetate (R00897, EC 2.5.1.47). Catalysed by cysteine synthase: 131219471, 131240198, 131240203, 131249299, 131249300; L-3-cyanoalanine synthase/ cysteine synthase: 131231099.
L-Serine <=> 5,10-Methylenetetrahydromethanopterin. L-Serine + 5,6,7,8-Tetrahydromethanopterin <=> 5,10-Methylenetetrahydromethanopterin + Glycine + H2O (R09099, EC 2.1.2.1). Catalysed by glycine hydroxymethyltransferase: 131218750, 131222820, 131228947, 131234345, 131239621, 131246805.
2-Phospho-D-glycerate <=> 3-Phospho-D-glycerate (R01518, EC 5.4.2.11, 5.4.2.12). Catalysed by 2,3-bisphosphoglycerate-dependent phosphoglycerate mutase: 131232928, 131242235; 2,3-bisphosphoglycerate-independent phosphoglycerate mutase: 131253703; 2,3-bisphosphoglycerate-dependent phosphoglycerate mutase: 131235479.
alpha-D-Glucose 6-phosphate <=> beta-D-Fructose 6-phosphate (R02740, EC 5.3.1.9). Catalysed by glucose-6-phosphate isomerase: 131229810, 131242415.
Homogentisate <=> 4-Maleylacetoacetate. Homogentisate + Oxygen <=> 4-Maleylacetoacetate (R02519, EC 1.13.11.5). Catalysed by homogentisate 1,2-dioxygenase: 131241091.
4-Maleylacetoacetate <=> 4-Fumarylacetoacetate (R03181, EC 5.2.1.2). Catalysed by maleylacetoacetate isomerase: 131233213, 131236641, 131242700, 131242701.
3-Fumarylpyruvate <=> Fumarate + Pyruvate. 3-Fumarylpyruvate + H2O <=> Fumarate + Pyruvate (R01085, EC 3.7.1.5). Catalysed by acylpyruvate hydrolase: 131225097.
Formate <=> CO2. Formate + NAD+ <=> H+ + CO2 + NADH (R00519, EC 1.17.1.9). Catalysed by formate dehydrogenase: 131235363.
S-(Hydroxymethyl)glutathione <=> S-Formylglutathione. S-(Hydroxymethyl)glutathione + NAD+ <=> S-Formylglutathione + NADH + H+ (R06983, EC 1.1.1.284). Catalysed by S-(hydroxymethyl)glutathione dehydrogenase / alcohol dehydrogenase: 131232840, 131232841, 131232842, 131234348, 131242341, 131242342, 131245764.
S-Formylglutathione <=> Formate. S-Formylglutathione + H2O <=> Formate + Glutathione (R00527, EC 3.1.2.12). Catalysed by S-formylglutathione hydrolase: 131227222.
D-Gluconic acid <=> 6-Phospho-D-gluconate. ATP + D-Gluconic acid <=> ADP + 6-Phospho-D-gluconate (R01737, EC 2.7.1.12). Catalysed by gluconokinase: 131247941.
L-Aspartate 4-semialdehyde <=> (2S,4S)-4-Hydroxy-2,3,4,5-tetrahydrodipicolinate. L-Aspartate 4-semialdehyde + Pyruvate <=> (2S,4S)-4-Hydroxy-2,3,4,5-tetrahydrodipicolinate + H2O (R10147, EC 4.3.3.7). Catalysed by 4-hydroxy-tetrahydrodipicolinate synthase: 131252832.
Xanthine <=> Urate. Xanthine + NAD+ + H2O <=> Urate + NADH + H+ (R02103, EC 1.17.1.4). Catalysed by xanthine dehydrogenase/oxidase: 131221098, 131245742.
Urate <=> 5-Hydroxyisourate. Urate + Oxygen + H2O <=> 5-Hydroxyisourate + Hydrogen peroxide (R02106, EC 1.7.3.3). Catalysed by urate oxidase: 131252441.
Urea <=> HCO3- + Ammonia. Urea + 2 H2O <=> HCO3- + 2 Ammonia (R13420, EC 3.5.1.5). Catalysed by urease: 131246300.
Ammonia <=> L-Glutamine. ATP + L-Glutamate + Ammonia <=> ADP + Orthophosphate + L-Glutamine (R00253, EC 6.3.1.2). Catalysed by glutamine synthetase: 131226144, 131226719, 131236225, 131242937, 131242938, 131251558, 131251559, 131251567.
(S)-Ureidoglycolate <=> Ammonia + CO2. (S)-Ureidoglycolate + H2O <=> Glyoxylate + 2 Ammonia + CO2 (R00469, EC 3.5.1.116). Catalysed by ureidoglycolate amidohydrolase: 131248987.
Allantoate <=> (S)-Ureidoglycine. Allantoate + H2O <=> (S)-Ureidoglycine + Ammonia + CO2 (R02423, EC 3.5.3.9). Catalysed by allantoate deiminase: 131221093.
(S)-Ureidoglycine <=> (S)-Ureidoglycolate. (S)-Ureidoglycine + H2O <=> (S)-Ureidoglycolate + Ammonia (R05554, EC 3.5.3.26). Catalysed by (S)-ureidoglycine aminohydrolase: 131232932.
1,3,7-Trimethyluric acid <=> 3,6,8-Trimethylallantoin. 1,3,7-Trimethyluric acid + Oxygen + 2 H2O <=> 3,6,8-Trimethylallantoin + CO2 + Hydrogen peroxide (R07981, EC 1.7.3.3). Catalysed by urate oxidase: 131252441.
Acrylic acid <=> Acrylamide. Acrylic acid + Ammonia <=> Acrylamide + H2O (R05551, EC 3.5.1.4). Catalysed by amidase: 131226513, 131231722, 131237290, 131237291.
Sulfate <=> Adenylyl sulfate. ADP + Sulfate <=> Orthophosphate + Adenylyl sulfate (R00530, EC 2.7.7.5). Catalysed by sulfate adenylyltransferase (ADP) / adenylylsulfatase: 131233335.
3'-Phosphoadenylyl sulfate <=> Adenylyl sulfate. 3'-Phosphoadenylyl sulfate + H2O <=> Adenylyl sulfate + Orthophosphate (R00508, EC 3.1.3.7). Catalysed by 3'(2'), 5'-bisphosphate nucleotidase: 131221867, 131232111; 3'(2'), 5'-bisphosphate nucleotidase / inositol polyphosphate 1-phosphatase: 131242632.
Sulfite <=> Sulfate. Sulfite + Oxygen + H2O <=> Sulfate + Hydrogen peroxide (R00533, EC 1.8.3.1). Catalysed by sulfite oxidase: 131239513.
Sulfite <=> Adenylyl sulfate. AMP + Sulfite + Glutathione disulfide <=> Adenylyl sulfate + 2 Glutathione (R05717, EC 1.8.4.9). Catalysed by adenylyl-sulfate reductase (glutathione): 131240625.
O-Succinyl-L-homoserine + Hydrogen sulfide <=> L-Homocysteine + Succinate (R01288, EC 2.5.1.48). Catalysed by cystathionine gamma-synthase: 131233455.
S-Sulfanylglutathione <=> Sulfite. S-Sulfanylglutathione + Oxygen + H2O <=> Glutathione + Sulfite (R08678, EC 1.13.11.18). Catalysed by sulfur dioxygenase: 131240834, 131245573.
Methanethiol <=> Hydrogen sulfide. Methanethiol + Oxygen + H2O <=> Hydrogen sulfide + Formaldehyde + Hydrogen peroxide (R01851, EC 1.8.3.4). Catalysed by methanethiol oxidase: 131239623.
Thiosulfate <=> Sulfite. Thiosulfate + Cyanide ion <=> Sulfite + Thiocyanate (R01931, EC 2.8.1.1). Catalysed by thiosulfate/3-mercaptopyruvate sulfurtransferase: 131248917.
D-Glucose 1-phosphate <=> UDP-glucose. UTP + D-Glucose 1-phosphate <=> Diphosphate + UDP-glucose (R00289, EC 2.7.7.64, 2.7.7.9). Catalysed by UTP--glucose-1-phosphate uridylyltransferase: 131236965, 131243097; UDP-sugar pyrophosphorylase: 131221063, 131226735.
UDP-glucose <=> UDP-glucuronate. UDP-glucose + H2O + 2 NAD+ <=> UDP-glucuronate + 2 NADH + 2 H+ (R00286, EC 1.1.1.22). Catalysed by UDPglucose 6-dehydrogenase: 131219277, 131229240, 131246467.
O-Phospho-L-serine <=> L-Serine. O-Phospho-L-serine + H2O <=> L-Serine + Orthophosphate (R00582, EC 3.1.3.3). Catalysed by phosphoserine phosphatase: 131228634, 131231947.
Ethanol <=> Acetaldehyde. Ethanol + NADP+ <=> Acetaldehyde + NADPH + H+ (R00746, EC 1.1.1.2). Catalysed by alcohol dehydrogenase (NADP+): 131236911, 131243833.
Ethanol <=> Acetaldehyde. Ethanol + NAD+ <=> Acetaldehyde + NADH + H+ (R00754, EC 1.1.1.1). Catalysed by alcohol dehydrogenase: 131236802, 131248636; S-(hydroxymethyl)glutathione dehydrogenase / alcohol dehydrogenase: 131232840, 131232841, 131232842, 131234348, 131242341, 131242342, 131245764; alcohol dehydrogenase class-P: 131218297, 131236524, 131240703, 131240704, 131240811.
D-Fructose 1-phosphate <=> Glycerone phosphate. D-Fructose 1-phosphate <=> Glycerone phosphate + D-Glyceraldehyde (R02568, EC 4.1.2.13). Catalysed by fructose-bisphosphate aldolase, class I: 131235593, 131237494, 131237818, 131243405, 131251403, 131255930.
alpha-D-Glucose <=> beta-D-Glucose (R01602, EC 5.1.3.3). Catalysed by aldose 1-epimerase: 131227258, 131231885, 131242150, 131251412.
beta-D-Glucose <=> beta-D-Glucose 6-phosphate. ATP + beta-D-Glucose <=> ADP + beta-D-Glucose 6-phosphate (R01600, EC 2.7.1.1). Catalysed by hexokinase: 131218253, 131222919, 131243465, 131250837, 131258238.
alpha-D-Glucose <=> alpha-D-Glucose 6-phosphate. ATP + alpha-D-Glucose <=> ADP + alpha-D-Glucose 6-phosphate (R01786, EC 2.7.1.1). Catalysed by hexokinase: 131218253, 131222919, 131243465, 131250837, 131258238.
D-Glucose 1-phosphate <=> alpha-D-Glucose 6-phosphate (R00959, EC 5.4.2.2). Catalysed by phosphoglucomutase: 131251539, 131252871.
Benzoyl phosphate <=> Benzoate. Benzoyl phosphate + H2O <=> Benzoate + Orthophosphate (R01421, EC 3.6.1.7). Catalysed by acylphosphatase: 131229021.
D-Glucuronate <=> D-Glucuronate 1-phosphate. ATP + D-Glucuronate <=> ADP + D-Glucuronate 1-phosphate (R01476, EC 2.7.1.43). Catalysed by glucuronokinase: 131243550.
D-Glucuronate 1-phosphate <=> UDP-glucuronate. UTP + D-Glucuronate 1-phosphate <=> Diphosphate + UDP-glucuronate (R01381, EC 2.7.7.64). Catalysed by UDP-sugar pyrophosphorylase: 131221063, 131226735.
Pyridoxine <=> Pyridoxal. Pyridoxine + NADP+ <=> Pyridoxal + NADPH + H+ (R01708, EC 1.1.1.65). Catalysed by pyridoxine 4-dehydrogenase: 131233033.
Pyridoxamine <=> Pyridoxal. Pyridoxamine + H2O + Oxygen <=> Pyridoxal + Ammonia + Hydrogen peroxide (R01710, EC 1.4.3.5). Catalysed by pyridoxamine 5'-phosphate oxidase: 131233084; pyridoxal 5'-phosphate synthase / NAD(P)H-hydrate epimerase: 131234875, 131242399.
Pyridoxine <=> Pyridoxal. Pyridoxine + Oxygen <=> Pyridoxal + Hydrogen peroxide (R01711, EC 1.4.3.5). Catalysed by pyridoxamine 5'-phosphate oxidase: 131233084; pyridoxal 5'-phosphate synthase / NAD(P)H-hydrate epimerase: 131234875, 131242399.
L-Homoserine <=> O-Phospho-L-homoserine. ATP + L-Homoserine <=> ADP + O-Phospho-L-homoserine (R01771, EC 2.7.1.39). Catalysed by homoserine kinase: 131217347, 131217361, 131225206, 131257992, 131257993.
O-Phospho-L-homoserine <=> L-Threonine. O-Phospho-L-homoserine + H2O <=> L-Threonine + Orthophosphate (R01466, EC 4.2.3.1). Catalysed by threonine synthase: 131221129.
L-Threonine <=> Glycine. L-Threonine <=> Glycine + Acetaldehyde (R00751, EC 4.1.2.48). Catalysed by threonine aldolase: 131240389.
L-Homoserine <=> L-Aspartate 4-semialdehyde. L-Homoserine + NAD+ <=> L-Aspartate 4-semialdehyde + NADH + H+ (R01773, EC 1.1.1.3). Catalysed by bifunctional aspartokinase / homoserine dehydrogenase 1: 131222710.
L-Homoserine <=> L-Aspartate 4-semialdehyde. L-Homoserine + NADP+ <=> L-Aspartate 4-semialdehyde + NADPH + H+ (R01775, EC 1.1.1.3). Catalysed by bifunctional aspartokinase / homoserine dehydrogenase 1: 131222710.
Pectin <=> Pectate. Pectin + n H2O <=> n Methanol + Pectate (R02362, EC 3.1.1.11). Catalysed by pectinesterase: 131218201, 131218700, 131222916, 131223946, 131225335, 131225462, 131225683, 131225704, 131225772, 131227003, 131227004, 131227549, 131227885, 131228917, 131230661, 131230756, 131230876, 131230982, 131231025, 131231655, 131231736, 131232382, 131233730, 131233733, 131239197, 131239204, 131243400, 131248347, 131250726, 131251807, 131251808, 131258281.
Pectate <=> Digalacturonate. Pectate + H2O <=> Digalacturonate + Pectate (R02360, EC 3.2.1.15). Catalysed by polygalacturonase: 131222373, 131223979, 131224021, 131224023, 131224024, 131224028, 131224148, 131240046, 131240053, 131240248, 131240261, 131244245, 131244534, 131246080, 131246081, 131247307, 131247321, 131248806, 131248811, 131248820.
Digalacturonate <=> D-Galacturonate. Digalacturonate + H2O <=> 2 D-Galacturonate (R07413, EC 3.2.1.67). Catalysed by galacturan 1,4-alpha-galacturonidase: 131218218, 131218419, 131220728, 131225436, 131226836, 131229489, 131229819, 131229820, 131229821, 131229822, 131229823, 131235192, 131241374, 131241395, 131250594, 131255113, 131255114.
Pectate <=> 4-(4-Deoxy-alpha-D-gluc-4-enuronosyl)-D-galacturonate. Pectate <=> 4-(4-Deoxy-alpha-D-gluc-4-enuronosyl)-D-galacturonate + Pectate (R02361, EC 4.2.2.2). Catalysed by pectate lyase: 131225001, 131229266, 131233021, 131240700, 131244424, 131245688, 131246186, 131246980, 131249644, 131250066, 131251275, 131253044, 131253045, 131253046.
(S)-Lactate <=> Pyruvate. (S)-Lactate + NAD+ <=> Pyruvate + NADH + H+ (R00703, EC 1.1.1.27). Catalysed by L-lactate dehydrogenase: 131232994, 131236982, 131248320.
6-Hydroxyhexanoic acid <=> Adipate semialdehyde. 6-Hydroxyhexanoic acid + NADP+ <=> Adipate semialdehyde + NADPH + H+ (R05231, EC 1.1.1.2). Catalysed by alcohol dehydrogenase (NADP+): 131236911, 131243833.
LL-2,6-Diaminoheptanedioate <=> meso-2,6-Diaminoheptanedioate (R02735, EC 5.1.1.7). Catalysed by diaminopimelate epimerase: 131253004.
meso-2,6-Diaminoheptanedioate <=> L-Lysine. meso-2,6-Diaminoheptanedioate <=> L-Lysine + CO2 (R00451, EC 4.1.1.20). Catalysed by diaminopimelate decarboxylase: 131234847.
3-Hydroxy-3-(4-methylpent-3-en-1-yl)glutaryl-CoA <=> 7-Methyl-3-oxo-6-octenoyl-CoA. 3-Hydroxy-3-(4-methylpent-3-en-1-yl)glutaryl-CoA <=> 7-Methyl-3-oxo-6-octenoyl-CoA + Acetate (R08090, EC 4.1.3.4). Catalysed by hydroxymethylglutaryl-CoA lyase: 131226825, 131227188, 131251006.
(2E)-5-Methylhexa-2,4-dienoyl-CoA <=> 3-Hydroxy-5-methylhex-4-enoyl-CoA. (2E)-5-Methylhexa-2,4-dienoyl-CoA + H2O <=> 3-Hydroxy-5-methylhex-4-enoyl-CoA (R08093, EC 4.2.1.17). Catalysed by enoyl-CoA hydratase: 131230333.
O-Phospho-L-serine <=> 3-Phosphonooxypyruvate. O-Phospho-L-serine + 2-Oxoglutarate <=> 3-Phosphonooxypyruvate + L-Glutamate (R04173, EC 2.6.1.52). Catalysed by phosphoserine aminotransferase: 131232798.
2,3,4,5-Tetrahydrodipicolinate <=> (2S,4S)-4-Hydroxy-2,3,4,5-tetrahydrodipicolinate. 2,3,4,5-Tetrahydrodipicolinate + NAD+ + H2O <=> (2S,4S)-4-Hydroxy-2,3,4,5-tetrahydrodipicolinate + NADH + H+ (R04198, EC 1.17.1.8). Catalysed by 4-hydroxy-tetrahydrodipicolinate reductase: 131221632.
2,3,4,5-Tetrahydrodipicolinate <=> (2S,4S)-4-Hydroxy-2,3,4,5-tetrahydrodipicolinate. 2,3,4,5-Tetrahydrodipicolinate + NADP+ + H2O <=> (2S,4S)-4-Hydroxy-2,3,4,5-tetrahydrodipicolinate + NADPH + H+ (R04199, EC 1.17.1.8). Catalysed by 4-hydroxy-tetrahydrodipicolinate reductase: 131221632.
Chloroacetaldehyde <=> Chloroacetic acid. Chloroacetaldehyde + NAD+ + H2O <=> Chloroacetic acid + NADH + H+ (R05286, EC 1.2.1.3). Catalysed by aldehyde dehydrogenase (NAD+): 131224303, 131227701, 131236621, 131251183, 131251188, 131253442, 131255566, 131255571, 131257948.
trans-3-Chloro-2-propene-1-ol <=> trans-3-Chloroallyl aldehyde. trans-3-Chloro-2-propene-1-ol + NAD+ <=> trans-3-Chloroallyl aldehyde + NADH + H+ (R05233, EC 1.1.1.1). Catalysed by alcohol dehydrogenase: 131236802, 131248636; S-(hydroxymethyl)glutathione dehydrogenase / alcohol dehydrogenase: 131232840, 131232841, 131232842, 131234348, 131242341, 131242342, 131245764.
trans-3-Chloroallyl aldehyde <=> trans-3-Chloroacrylic acid. trans-3-Chloroallyl aldehyde + H2O <=> trans-3-Chloroacrylic acid + 2 H+ (R05237, EC 1.2.1.3). Catalysed by aldehyde dehydrogenase (NAD+): 131224303, 131227701, 131236621, 131251183, 131251188, 131253442, 131255566, 131255571, 131257948.
cis-3-Chloro-2-propene-1-ol <=> cis-3-Chloroallyl aldehyde. cis-3-Chloro-2-propene-1-ol + NAD+ <=> cis-3-Chloroallyl aldehyde + NADH + H+ (R05234, EC 1.1.1.1). Catalysed by alcohol dehydrogenase: 131236802, 131248636; S-(hydroxymethyl)glutathione dehydrogenase / alcohol dehydrogenase: 131232840, 131232841, 131232842, 131234348, 131242341, 131242342, 131245764.
cis-3-Chloroallyl aldehyde <=> cis-3-Chloroacrylic acid. cis-3-Chloroallyl aldehyde + H2O <=> cis-3-Chloroacrylic acid + 2 H+ (R05238, EC 1.2.1.3). Catalysed by aldehyde dehydrogenase (NAD+): 131224303, 131227701, 131236621, 131251183, 131251188, 131253442, 131255566, 131255571, 131257948.
1-Hydroxymethylnaphthalene <=> 1-Naphthaldehyde. 1-Hydroxymethylnaphthalene + NAD+ <=> 1-Naphthaldehyde + NADH + H+ (R06917, EC 1.1.1.1). Catalysed by alcohol dehydrogenase: 131236802, 131248636; S-(hydroxymethyl)glutathione dehydrogenase / alcohol dehydrogenase: 131232840, 131232841, 131232842, 131234348, 131242341, 131242342, 131245764.
(2-Naphthyl)methanol <=> 2-Naphthaldehyde. (2-Naphthyl)methanol + NAD+ <=> 2-Naphthaldehyde + NADH + H+ (R06927, EC 1.1.1.1). Catalysed by alcohol dehydrogenase: 131236802, 131248636; S-(hydroxymethyl)glutathione dehydrogenase / alcohol dehydrogenase: 131232840, 131232841, 131232842, 131234348, 131242341, 131242342, 131245764.
2-Phenylacetamide <=> Phenylacetic acid. 2-Phenylacetamide + H2O <=> Phenylacetic acid + Ammonia (R02540, EC 3.5.1.4). Catalysed by amidase: 131226513, 131231722, 131237290, 131237291.
Benzamide <=> Benzoate. Benzamide + H2O <=> Benzoate + Ammonia (R05590, EC 3.5.1.4). Catalysed by amidase: 131226513, 131231722, 131237290, 131237291.
(R)-Lactate <=> Methylglyoxal. (R)-Lactate <=> Methylglyoxal + H2O (R09796, EC 4.2.1.130). Catalysed by D-lactate dehydratase: 131236923, 131248932.

[Other genes on the map]
131234325: probable isoprenylcysteine alpha-carbonyl methylesterase ICMEL2 isoform X1 [K15889; EC 3.1.1.-]

The pathway described above: Microbial metabolism in diverse environments - Magnolia sinica
KEGG pathway msin01120

[Modules complete in this genome]
Pentose phosphate pathway (Pentose phosphate cycle) (M00004)
Pentose phosphate pathway, oxidative phase, glucose-6P => ribulose-5P (M00006)
Pentose phosphate pathway, non-oxidative phase, fructose-6P => ribose-5P (M00007)
C4-dicarboxylic acid cycle, phosphoenolpyruvate carboxykinase type (M00170)
C4-dicarboxylic acid cycle, NAD - malic enzyme type (M00171)
C4-dicarboxylic acid cycle, NADP - malic enzyme type (M00172)
Assimilatory nitrate reduction, nitrate => ammonia (M00531)
CAM (Crassulacean acid metabolism), dark (M00168)
Reductive pentose phosphate cycle (Calvin cycle) (M00165)
CAM (Crassulacean acid metabolism), light (M00169)
